One subsystem of AGORA2 Streptococcus agalactiae MRI Z1 214, a genome-scale metabolic model of Streptococcus agalactiae MRI Z1 214, version 2.01: 12 reactions and 5 genes.

1. ATP phosphoribosyltransferase, EC 2.4.2.17
   ATP + 5-Phospho-alpha-D-ribose 1-diphosphate → Diphosphate + 1-(5-Phosphoribosyl)-ATP  (cytosol)

2. phosphoribosyl-ATP pyrophosphatase, EC 3.6.1.31
   H2O + 1-(5-Phosphoribosyl)-ATP → H+ + Diphosphate + 1-(5-Phosphoribosyl)-AMP  (cytosol)

3. phosphoribosyl-AMP cyclohydrolase, EC 3.5.4.19
   H2O + 1-(5-Phosphoribosyl)-AMP → 1-(5-Phosphoribosyl)-5-[(5-phosphoribosylamino)methylideneamino]imidazole-4-carboxamide  (cytosol)

4. 1-(5-phosphoribosyl)-5-[(5-phosphoribosylamino)methylideneamino)imidazole-4-carboxamide isomerase, EC 5.3.1.16
   1-(5-Phosphoribosyl)-5-[(5-phosphoribosylamino)methylideneamino]imidazole-4-carboxamide ⇌ 5-[(5-phospho-1-deoxyribulos-1-ylamino)methylideneamino]-1-(5-phosphoribosyl)imidazole-4-carboxamide  (cytosol)

5. Imidazole-glycerol-3-phosphate synthase, EC 2.4.2.-
   L-glutamine + 5-[(5-phospho-1-deoxyribulos-1-ylamino)methylideneamino]-1-(5-phosphoribosyl)imidazole-4-carboxamide → 5-Amino-1-(5-Phospho-D-ribosyl)imidazole-4-carboxamide + D-erythro-1-(Imidazol-4-yl)glycerol 3-phosphate + L-glutamate + H+  (cytosol)

6. imidazoleglycerol-phosphate dehydratase, EC 4.2.1.19
   D-erythro-1-(Imidazol-4-yl)glycerol 3-phosphate → H2O + 3-(Imidazol-4-yl)-2-oxopropyl phosphate  (cytosol)

7. Histidinol-phosphate aminotransferase (EC 2.6.1.9)
   2-Oxoglutarate + L-Histidinol phosphate ⇌ L-glutamate + 3-(Imidazol-4-yl)-2-oxopropyl phosphate  (cytosol)

8. formimidoylglutamase, EC 3.5.3.8
   N-Formimidoyl-L-glutamate + H2O + H+ → Formamide + L-glutamate  (cytosol)
   Genes: SAG0162_RS15685

9. histidinol-phosphatase, EC 3.1.3.15
   H2O + L-Histidinol phosphate → L-Histidinol + phosphate  (cytosol)
   Genes: 1154877.3.988_11.peg

10. histidinol dehydrogenase, EC 1.1.1.23
   H2O + L-Histidinol + 2 NAD+ → 3 H+ + L-histidine + 2 NADH  (cytosol)

11. Histidine Decarboxylase, EC 4.1.1.22, 4.1.1.28
   H+ + L-histidine → CO2 + Histamine  (cytosol)
   Genes: SAG0162_RS21955 or WP_000019267.1

12. N-Formyl-L-aspartate amidohydrolase
   H2O + N-Formyl-L-aspartate ⇌ L-aspartate + Formate  (cytosol)
   Genes: SAG0162_RS19815

Genes: SAG0162_RS15685, SAG0162_RS21955, WP_000019267.1, 1154877.3.988_11.peg, SAG0162_RS19815

Subsystem: Histidine metabolism